One subsystem of Path2Models BMID000000141284, a genome-scale metabolic model of Dehalococcoides sp. (strain BAV1): 3 reactions and 2 genes.
The model assigns no subsystems; reactions are grouped by the KEGG pathway of their KEGG reaction, so a group may be only a fragment of its pathway. Arrows are two-way because the pipeline did not curate directions.

reaction | equation | compartment | EC | gene rule | PMID
D-glycero-beta-D-manno-heptose-7-phosphate aldose-ketose-isomerase | sedoheptulose 7-phosphate(2-) <-> D-glycero-beta-D-manno-heptose 7-phosphate | intracellular | 5.3.1.28 | DehaBAV1_0146 | -
ATP:D-glycero-alpha-D-manno-heptose 7-phosphate 1-phosphotransferase | H(+) + D-glycero-alpha-D-manno-heptose 1,7-bisphosphate + ADP <-> ATP + D-glycero-alpha-D-manno-heptose 7-phosphate | intracellular | 2.7.1.168 | DehaBAV1_0147 | -
D-glycero-alpha-D-manno-heptose 7-phosphate aldose-ketose-isomerase | sedoheptulose 7-phosphate(2-) <-> D-glycero-alpha-D-manno-heptose 7-phosphate | intracellular | 5.3.1.28 | DehaBAV1_0146 | -

Genes: DehaBAV1_0146, DehaBAV1_0147

Subsystem: Lipopolysaccharide biosynthesis